One subsystem of Alistipes shahii WAL 8301 (Venkateshwaran-32/microbiome_butyrate_production_research-), a genome-scale metabolic model of Alistipes shahii WAL 8301: 511 reactions and 100 genes (part 2 of 2).

reaction | equation | compartment | EC | gene rule | PMID
released mucin-type O-glycan No 24 exchange | released mucin-type O-glycan No 24 <=> | extracellular | - | exchange_reaction | -
mucin-type O-glycan No 25 exchange | mucin-type O-glycan No 25 <=> | extracellular | - | exchange_reaction | -
released mucin-type O-glycan No 25 exchange | released mucin-type O-glycan No 25 <=> | extracellular | - | exchange_reaction | -
mucin-type O-glycan No 26 exchange | mucin-type O-glycan No 26 <=> | extracellular | - | exchange_reaction | -
released mucin-type O-glycan No 26 exchange | released mucin-type O-glycan No 26 <=> | extracellular | - | exchange_reaction | -
mucin-type O-glycan No 27 exchange | mucin-type O-glycan No 27 <=> | extracellular | - | exchange_reaction | -
released mucin-type O-glycan No 27 exchange | released mucin-type O-glycan No 27 <=> | extracellular | - | exchange_reaction | -
mucin-type O-glycan No 28 exchange | mucin-type O-glycan No 28 <=> | extracellular | - | exchange_reaction | -
released mucin-type O-glycan No 28 exchange | released mucin-type O-glycan No 28 <=> | extracellular | - | exchange_reaction | -
mucin-type O-glycan No 29 exchange | mucin-type O-glycan No 29 <=> | extracellular | - | exchange_reaction | -
released mucin-type O-glycan No 29 exchange | released mucin-type O-glycan No 29 <=> | extracellular | - | exchange_reaction | -
released mucin-type O-glycan No 2 exchange | released mucin-type O-glycan No 2 <=> | extracellular | - | exchange_reaction | -
mucin-type O-glycan No 3 exchange | mucin-type O-glycan No 3 <=> | extracellular | - | exchange_reaction | -
mucin-type O-glycan No 30 exchange | mucin-type O-glycan No 30 <=> | extracellular | - | exchange_reaction | -
released mucin-type O-glycan No 30 exchange | released mucin-type O-glycan No 30 <=> | extracellular | - | exchange_reaction | -
mucin-type O-glycan No 31 exchange | mucin-type O-glycan No 31 <=> | extracellular | - | exchange_reaction | -
released mucin-type O-glycan No 31 exchange | released mucin-type O-glycan No 31 <=> | extracellular | - | exchange_reaction | -
mucin-type O-glycan No 32 exchange | mucin-type O-glycan No 32 <=> | extracellular | - | exchange_reaction | -
released mucin-type O-glycan No 32 exchange | released mucin-type O-glycan No 32 <=> | extracellular | - | exchange_reaction | -
mucin-type O-glycan No 33 exchange | mucin-type O-glycan No 33 <=> | extracellular | - | exchange_reaction | -
released mucin-type O-glycan No 33 exchange | released mucin-type O-glycan No 33 <=> | extracellular | - | exchange_reaction | -
mucin-type O-glycan No 34 exchange | mucin-type O-glycan No 34 <=> | extracellular | - | exchange_reaction | -
released mucin-type O-glycan No 34 exchange | released mucin-type O-glycan No 34 <=> | extracellular | - | exchange_reaction | -
mucin-type O-glycan No 35 exchange | mucin-type O-glycan No 35 <=> | extracellular | - | exchange_reaction | -
released mucin-type O-glycan No 35 exchange | released mucin-type O-glycan No 35 <=> | extracellular | - | exchange_reaction | -
mucin-type O-glycan No 36 exchange | mucin-type O-glycan No 36 <=> | extracellular | - | exchange_reaction | -
released mucin-type O-glycan No 36 exchange | released mucin-type O-glycan No 36 <=> | extracellular | - | exchange_reaction | -
mucin-type O-glycan No 37 exchange | mucin-type O-glycan No 37 <=> | extracellular | - | exchange_reaction | -
released mucin-type O-glycan No 37 exchange | released mucin-type O-glycan No 37 <=> | extracellular | - | exchange_reaction | -
mucin-type O-glycan No 38 exchange | mucin-type O-glycan No 38 <=> | extracellular | - | exchange_reaction | -
released mucin-type O-glycan No 38 exchange | released mucin-type O-glycan No 38 <=> | extracellular | - | exchange_reaction | -
mucin-type O-glycan No 39 exchange | mucin-type O-glycan No 39 <=> | extracellular | - | exchange_reaction | -
released mucin-type O-glycan No 39 exchange | released mucin-type O-glycan No 39 <=> | extracellular | - | exchange_reaction | -
released mucin-type O-glycan No 3 exchange | released mucin-type O-glycan No 3 <=> | extracellular | - | exchange_reaction | -
mucin-type O-glycan No 4 exchange | mucin-type O-glycan No 4 <=> | extracellular | - | exchange_reaction | -
mucin-type O-glycan No 40 exchange | mucin-type O-glycan No 40 <=> | extracellular | - | exchange_reaction | -
released mucin-type O-glycan No 40 exchange | released mucin-type O-glycan No 40 <=> | extracellular | - | exchange_reaction | -
mucin-type O-glycan No 41 exchange | mucin-type O-glycan No 41 <=> | extracellular | - | exchange_reaction | -
released mucin-type O-glycan No 41 exchange | released mucin-type O-glycan No 41 <=> | extracellular | - | exchange_reaction | -
mucin-type O-glycan No 42 exchange | mucin-type O-glycan No 42 <=> | extracellular | - | exchange_reaction | -
released mucin-type O-glycan No 42 exchange | released mucin-type O-glycan No 42 <=> | extracellular | - | exchange_reaction | -
mucin-type O-glycan No 45 exchange | mucin-type O-glycan No 45 <=> | extracellular | - | exchange_reaction | -
released mucin-type O-glycan No 45 exchange | released mucin-type O-glycan No 45 <=> | extracellular | - | exchange_reaction | -
mucin-type O-glycan No 46 exchange | mucin-type O-glycan No 46 <=> | extracellular | - | exchange_reaction | -
released mucin-type O-glycan No 46 exchange | released mucin-type O-glycan No 46 <=> | extracellular | - | exchange_reaction | -
mucin-type O-glycan No 47 exchange | mucin-type O-glycan No 47 <=> | extracellular | - | exchange_reaction | -
released mucin-type O-glycan No 47 exchange | released mucin-type O-glycan No 47 <=> | extracellular | - | exchange_reaction | -
mucin-type O-glycan No 48 exchange | mucin-type O-glycan No 48 <=> | extracellular | - | exchange_reaction | -
released mucin-type O-glycan No 48 exchange | released mucin-type O-glycan No 48 <=> | extracellular | - | exchange_reaction | -
released mucin-type O-glycan No 4 exchange | released mucin-type O-glycan No 4 <=> | extracellular | - | exchange_reaction | -
mucin-type O-glycan No 5 exchange | mucin-type O-glycan No 5 <=> | extracellular | - | exchange_reaction | -
mucin-type O-glycan No 50 exchange | mucin-type O-glycan No 50 <=> | extracellular | - | exchange_reaction | -
released mucin-type O-glycan No 50 exchange | released mucin-type O-glycan No 50 <=> | extracellular | - | exchange_reaction | -
mucin-type O-glycan No 51 exchange | mucin-type O-glycan No 51 <=> | extracellular | - | exchange_reaction | -
released mucin-type O-glycan No 51 exchange | released mucin-type O-glycan No 51 <=> | extracellular | - | exchange_reaction | -
mucin-type O-glycan No 53 exchange | mucin-type O-glycan No 53 <=> | extracellular | - | exchange_reaction | -
released mucin-type O-glycan No 53 exchange | released mucin-type O-glycan No 53 <=> | extracellular | - | exchange_reaction | -
mucin-type O-glycan No 54 exchange | mucin-type O-glycan No 54 <=> | extracellular | - | exchange_reaction | -
released mucin-type O-glycan No 54 exchange | released mucin-type O-glycan No 54 <=> | extracellular | - | exchange_reaction | -
mucin-type O-glycan No 55 exchange | mucin-type O-glycan No 55 <=> | extracellular | - | exchange_reaction | -
released mucin-type O-glycan No 55 exchange | released mucin-type O-glycan No 55 <=> | extracellular | - | exchange_reaction | -
mucin-type O-glycan No 56 exchange | mucin-type O-glycan No 56 <=> | extracellular | - | exchange_reaction | -
released mucin-type O-glycan No 56 exchange | released mucin-type O-glycan No 56 <=> | extracellular | - | exchange_reaction | -
mucin-type O-glycan No 57 exchange | mucin-type O-glycan No 57 <=> | extracellular | - | exchange_reaction | -
released mucin-type O-glycan No 57 exchange | released mucin-type O-glycan No 57 <=> | extracellular | - | exchange_reaction | -
mucin-type O-glycan No 58 exchange | mucin-type O-glycan No 58 <=> | extracellular | - | exchange_reaction | -
released mucin-type O-glycan No 58 exchange | released mucin-type O-glycan No 58 <=> | extracellular | - | exchange_reaction | -
mucin-type O-glycan No 59 exchange | mucin-type O-glycan No 59 <=> | extracellular | - | exchange_reaction | -
released mucin-type O-glycan No 59 exchange | released mucin-type O-glycan No 59 <=> | extracellular | - | exchange_reaction | -
released mucin-type O-glycan No 5 exchange | released mucin-type O-glycan No 5 <=> | extracellular | - | exchange_reaction | -
mucin-type O-glycan No 6 exchange | mucin-type O-glycan No 6 <=> | extracellular | - | exchange_reaction | -
mucin-type O-glycan No 60 exchange | mucin-type O-glycan No 60 <=> | extracellular | - | exchange_reaction | -
released mucin-type O-glycan No 60 exchange | released mucin-type O-glycan No 60 <=> | extracellular | - | exchange_reaction | -
mucin-type O-glycan No 61 exchange | mucin-type O-glycan No 61 <=> | extracellular | - | exchange_reaction | -
released mucin-type O-glycan No 61 exchange | released mucin-type O-glycan No 61 <=> | extracellular | - | exchange_reaction | -
mucin-type O-glycan No 62 exchange | mucin-type O-glycan No 62 <=> | extracellular | - | exchange_reaction | -
released mucin-type O-glycan No 62 exchange | released mucin-type O-glycan No 62 <=> | extracellular | - | exchange_reaction | -
mucin-type O-glycan No 63 exchange | mucin-type O-glycan No 63 <=> | extracellular | - | exchange_reaction | -
released mucin-type O-glycan No 63 exchange | released mucin-type O-glycan No 63 <=> | extracellular | - | exchange_reaction | -
mucin-type O-glycan No 64 exchange | mucin-type O-glycan No 64 <=> | extracellular | - | exchange_reaction | -
released mucin-type O-glycan No 64 exchange | released mucin-type O-glycan No 64 <=> | extracellular | - | exchange_reaction | -
mucin-type O-glycan No 65 exchange | mucin-type O-glycan No 65 <=> | extracellular | - | exchange_reaction | -
released mucin-type O-glycan No 65 exchange | released mucin-type O-glycan No 65 <=> | extracellular | - | exchange_reaction | -
mucin-type O-glycan No 66 exchange | mucin-type O-glycan No 66 <=> | extracellular | - | exchange_reaction | -
released mucin-type O-glycan No 66 exchange | released mucin-type O-glycan No 66 <=> | extracellular | - | exchange_reaction | -
mucin-type O-glycan No 67 exchange | mucin-type O-glycan No 67 <=> | extracellular | - | exchange_reaction | -
released mucin-type O-glycan No 67 exchange | released mucin-type O-glycan No 67 <=> | extracellular | - | exchange_reaction | -
mucin-type O-glycan No 68 exchange | mucin-type O-glycan No 68 <=> | extracellular | - | exchange_reaction | -
released mucin-type O-glycan No 68 exchange | released mucin-type O-glycan No 68 <=> | extracellular | - | exchange_reaction | -
mucin-type O-glycan No 69 exchange | mucin-type O-glycan No 69 <=> | extracellular | - | exchange_reaction | -
released mucin-type O-glycan No 69 exchange | released mucin-type O-glycan No 69 <=> | extracellular | - | exchange_reaction | -
released mucin-type O-glycan No 6 exchange | released mucin-type O-glycan No 6 <=> | extracellular | - | exchange_reaction | -
mucin-type O-glycan No 7 exchange | mucin-type O-glycan No 7 <=> | extracellular | - | exchange_reaction | -
mucin-type O-glycan No 70 exchange | mucin-type O-glycan No 70 <=> | extracellular | - | exchange_reaction | -
released mucin-type O-glycan No 70 exchange | released mucin-type O-glycan No 70 <=> | extracellular | - | exchange_reaction | -
mucin-type O-glycan No 71 exchange | mucin-type O-glycan No 71 <=> | extracellular | - | exchange_reaction | -
released mucin-type O-glycan No 71 exchange | released mucin-type O-glycan No 71 <=> | extracellular | - | exchange_reaction | -
mucin-type O-glycan No 72 exchange | mucin-type O-glycan No 72 <=> | extracellular | - | exchange_reaction | -
released mucin-type O-glycan No 72 exchange | released mucin-type O-glycan No 72 <=> | extracellular | - | exchange_reaction | -
mucin-type O-glycan No 73 exchange | mucin-type O-glycan No 73 <=> | extracellular | - | exchange_reaction | -
released mucin-type O-glycan No 73 exchange | released mucin-type O-glycan No 73 <=> | extracellular | - | exchange_reaction | -
mucin-type O-glycan No 74 exchange | mucin-type O-glycan No 74 <=> | extracellular | - | exchange_reaction | -
released mucin-type O-glycan No 74 exchange | released mucin-type O-glycan No 74 <=> | extracellular | - | exchange_reaction | -
mucin-type O-glycan No 75 exchange | mucin-type O-glycan No 75 <=> | extracellular | - | exchange_reaction | -
released mucin-type O-glycan No 75 exchange | released mucin-type O-glycan No 75 <=> | extracellular | - | exchange_reaction | -
mucin-type O-glycan No 76 exchange | mucin-type O-glycan No 76 <=> | extracellular | - | exchange_reaction | -
released mucin-type O-glycan No 76 exchange | released mucin-type O-glycan No 76 <=> | extracellular | - | exchange_reaction | -
mucin-type O-glycan No 77 exchange | mucin-type O-glycan No 77 <=> | extracellular | - | exchange_reaction | -
released mucin-type O-glycan No 77 exchange | released mucin-type O-glycan No 77 <=> | extracellular | - | exchange_reaction | -
mucin-type O-glycan No 78 exchange | mucin-type O-glycan No 78 <=> | extracellular | - | exchange_reaction | -
released mucin-type O-glycan No 78 exchange | released mucin-type O-glycan No 78 <=> | extracellular | - | exchange_reaction | -
mucin-type O-glycan No 79 exchange | mucin-type O-glycan No 79 <=> | extracellular | - | exchange_reaction | -
released mucin-type O-glycan No 79 exchange | released mucin-type O-glycan No 79 <=> | extracellular | - | exchange_reaction | -
released mucin-type O-glycan No 7 exchange | released mucin-type O-glycan No 7 <=> | extracellular | - | exchange_reaction | -
mucin-type O-glycan No 8 exchange | mucin-type O-glycan No 8 <=> | extracellular | - | exchange_reaction | -
mucin-type O-glycan No 80 exchange | mucin-type O-glycan No 80 <=> | extracellular | - | exchange_reaction | -
released mucin-type O-glycan No 80 exchange | released mucin-type O-glycan No 80 <=> | extracellular | - | exchange_reaction | -
mucin-type O-glycan No 81 exchange | mucin-type O-glycan No 81 <=> | extracellular | - | exchange_reaction | -
released mucin-type O-glycan No 81 exchange | released mucin-type O-glycan No 81 <=> | extracellular | - | exchange_reaction | -
mucin-type O-glycan No 82 exchange | mucin-type O-glycan No 82 <=> | extracellular | - | exchange_reaction | -
released mucin-type O-glycan No 82 exchange | released mucin-type O-glycan No 82 <=> | extracellular | - | exchange_reaction | -
mucin-type O-glycan No 83 exchange | mucin-type O-glycan No 83 <=> | extracellular | - | exchange_reaction | -
released mucin-type O-glycan No 83 exchange | released mucin-type O-glycan No 83 <=> | extracellular | - | exchange_reaction | -
mucin-type O-glycan No 84 exchange | mucin-type O-glycan No 84 <=> | extracellular | - | exchange_reaction | -
released mucin-type O-glycan No 84 exchange | released mucin-type O-glycan No 84 <=> | extracellular | - | exchange_reaction | -
mucin-type O-glycan No 85 exchange | mucin-type O-glycan No 85 <=> | extracellular | - | exchange_reaction | -
released mucin-type O-glycan No 85 exchange | released mucin-type O-glycan No 85 <=> | extracellular | - | exchange_reaction | -
mucin-type O-glycan No 86 exchange | mucin-type O-glycan No 86 <=> | extracellular | - | exchange_reaction | -
released mucin-type O-glycan No 86 exchange | released mucin-type O-glycan No 86 <=> | extracellular | - | exchange_reaction | -
mucin-type O-glycan No 87 exchange | mucin-type O-glycan No 87 <=> | extracellular | - | exchange_reaction | -
released mucin-type O-glycan No 87 exchange | released mucin-type O-glycan No 87 <=> | extracellular | - | exchange_reaction | -
mucin-type O-glycan No 88 exchange | mucin-type O-glycan No 88 <=> | extracellular | - | exchange_reaction | -
released mucin-type O-glycan No 88 exchange | released mucin-type O-glycan No 88 <=> | extracellular | - | exchange_reaction | -
mucin-type O-glycan No 89 exchange | mucin-type O-glycan No 89 <=> | extracellular | - | exchange_reaction | -
released mucin-type O-glycan No 89 exchange | released mucin-type O-glycan No 89 <=> | extracellular | - | exchange_reaction | -
released mucin-type O-glycan No 8 exchange | released mucin-type O-glycan No 8 <=> | extracellular | - | exchange_reaction | -
mucin-type O-glycan No 9 exchange | mucin-type O-glycan No 9 <=> | extracellular | - | exchange_reaction | -
mucin-type O-glycan No 90 exchange | mucin-type O-glycan No 90 <=> | extracellular | - | exchange_reaction | -
released mucin-type O-glycan No 90 exchange | released mucin-type O-glycan No 90 <=> | extracellular | - | exchange_reaction | -
mucin-type O-glycan No 91 exchange | mucin-type O-glycan No 91 <=> | extracellular | - | exchange_reaction | -
released mucin-type O-glycan No 91 exchange | released mucin-type O-glycan No 91 <=> | extracellular | - | exchange_reaction | -
mucin-type O-glycan No 92 exchange | mucin-type O-glycan No 92 <=> | extracellular | - | exchange_reaction | -
released mucin-type O-glycan No 92 exchange | released mucin-type O-glycan No 92 <=> | extracellular | - | exchange_reaction | -
mucin-type O-glycan No 93 exchange | mucin-type O-glycan No 93 <=> | extracellular | - | exchange_reaction | -
released mucin-type O-glycan No 93 exchange | released mucin-type O-glycan No 93 <=> | extracellular | - | exchange_reaction | -
mucin-type O-glycan No 94 exchange | mucin-type O-glycan No 94 <=> | extracellular | - | exchange_reaction | -
released mucin-type O-glycan No 94 exchange | released mucin-type O-glycan No 94 <=> | extracellular | - | exchange_reaction | -
mucin-type O-glycan No 95 exchange | mucin-type O-glycan No 95 <=> | extracellular | - | exchange_reaction | -
released mucin-type O-glycan No 95 exchange | released mucin-type O-glycan No 95 <=> | extracellular | - | exchange_reaction | -
mucin-type O-glycan No 96 exchange | mucin-type O-glycan No 96 <=> | extracellular | - | exchange_reaction | -
released mucin-type O-glycan No 96 exchange | released mucin-type O-glycan No 96 <=> | extracellular | - | exchange_reaction | -
mucin-type O-glycan No 97 exchange | mucin-type O-glycan No 97 <=> | extracellular | - | exchange_reaction | -
released mucin-type O-glycan No 97 exchange | released mucin-type O-glycan No 97 <=> | extracellular | - | exchange_reaction | -
mucin-type O-glycan No 98 exchange | mucin-type O-glycan No 98 <=> | extracellular | - | exchange_reaction | -
released mucin-type O-glycan No 98 exchange | released mucin-type O-glycan No 98 <=> | extracellular | - | exchange_reaction | -
mucin-type O-glycan No 99 exchange | mucin-type O-glycan No 99 <=> | extracellular | - | exchange_reaction | -
released mucin-type O-glycan No 99 exchange | released mucin-type O-glycan No 99 <=> | extracellular | - | exchange_reaction | -
released mucin-type O-glycan No 9 exchange | released mucin-type O-glycan No 9 <=> | extracellular | - | exchange_reaction | -
T antigen (core 1) exchange | T antigen (core 1) <=> | extracellular | - | exchange_reaction | -
Tn_antigen (mucin O-glycan) exchange | Tn antigen <=> | extracellular | - | exchange_reaction | -
N-acetylgalactosamine exchange | N-acetyl-D-galactosamine <=> | extracellular | - | exchange_reaction | -
N-Acetyl-D-glucosamine exchange | N-acetyl-D-glucosamine <=> | extracellular | - | exchange_reaction | -
N-Acetylneuraminate exchange | N-acetylneuraminate <=> | extracellular | - | exchange_reaction | -
Alpha-2,6-N-acetylneuraminate-N-acetylgalactosamine exchange | Alpha-2,6-N-acetylneuraminate-N-acetylgalactosamine <=> | extracellular | - | exchange_reaction | -
Beta-1,3-N,N-diacetylgalactosamine exchange | Beta-1,3-N,N-diacetylgalactosamine <=> | extracellular | - | exchange_reaction | -
Beta-1,3-N-acetylglucosamine-N-acetylgalactosamine exchange | Beta-1,3-N-acetylglucosamine-N-acetylgalactosamine <=> | extracellular | - | exchange_reaction | -
Beta-1,6-N-acetylglucosamine-N-acetylgalactosamine exchange | Beta-1,6-N-acetylglucosamine-N-acetylgalactosamine <=> | extracellular | - | exchange_reaction | -
Core2 (mucin O-glycan) exchange | Core 2 <=> | extracellular | - | exchange_reaction | -
released Core 2 exchange | released Core 2 <=> | extracellular | - | exchange_reaction | -
Core3 (mucin O-glycan) exchange | Core 3 <=> | extracellular | - | exchange_reaction | -
Core4 (mucin O-glycan) exchange | Core 4 <=> | extracellular | - | exchange_reaction | -
released Core 4 exchange | released Core 4 <=> | extracellular | - | exchange_reaction | -
Core 5 exchange | Core 5 <=> | extracellular | - | exchange_reaction | -
Core6 (mucin O-glycan) exchange | Core 6 <=> | extracellular | - | exchange_reaction | -
Core 8 exchange | Core 8 <=> | extracellular | - | exchange_reaction | -
disialyl-T antigen exchange | disialyl-T antigen <=> | extracellular | - | exchange_reaction | -
released disialyl-T antigen exchange | released disialyl-T antigen <=> | extracellular | - | exchange_reaction | -
F1alpha (mucin O-glycan) exchange | F1alpha <=> | extracellular | - | exchange_reaction | -
released F1alpha antigen exchange | released F1alpha antigen <=> | extracellular | - | exchange_reaction | -
L-Fucose exchange | L-fucose <=> | extracellular | - | exchange_reaction | -
exchange reaction for D-Galactose | D-Galactose <=> | extracellular | - | exchange_reaction | -
Alpha-1,3-Galactose-N-acetylgalactosamine exchange | Alpha-1,3-Galactose-N-acetylgalactosamine <=> | extracellular | - | exchange_reaction | -
Beta-1,3-Galactose-N-acetylgalactosamine exchange | Beta-1,3-Galactose-N-acetylgalactosamine <=> | extracellular | - | exchange_reaction | -
gncore1 (mucin O-glycan) exchange | GlcNAc-alpha-1,4-Core 1 <=> | extracellular | - | exchange_reaction | -
released GlcNAc-alpha-1,4-Core 1 exchange | released GlcNAc-alpha-1,4-Core 1 <=> | extracellular | - | exchange_reaction | -
GlcNAc-alpha-1,4-Core 2 exchange | GlcNAc-alpha-1,4-Core 2 <=> | extracellular | - | exchange_reaction | -
released GlcNAc-alpha-1,4-Core 2 exchange | released GlcNAc-alpha-1,4-Core 2 <=> | extracellular | - | exchange_reaction | -
exchange reaction for proton | H+ <=> | extracellular | - | exchange_reaction | -
H2O exchange | H2O <=> | extracellular | - | exchange_reaction | -
exchange reaction for Sodium | Sodium <=> | extracellular | - | exchange_reaction | -
sT_antigen (mucin O-glycan) exchange | sialyl-T antigen <=> | extracellular | - | exchange_reaction | -
released sialyl-Tn antigen exchange | released sialyl-Tn antigen <=> | extracellular | - | exchange_reaction | -
sialyl-Tn antigen exchange | sialyl-Tn antigen <=> | extracellular | - | exchange_reaction | -
DNA replication | => DNA replication | cytoplasm | - | unknown gene and g.3099.peg.1504 and g.3099.peg.761 and g.3099.peg.2146 and g.3099.peg.580 and g.3099.peg.798 and g.3099.peg.1792 and g.3099.peg.2681 and unknown genes and g.3099.peg.2162 and g.3099.peg.604 and g.3099.peg.1031 and g.3099.peg.670 and g.3099.peg.585 and g.3099.peg.764 and unknown genes and g.3099.peg.91 and (g.3099.peg.1396 or g.3099.peg.1316 or g.3099.peg.3132 or g.3099.peg.649 or g.3099.peg.1744 or g.3099.peg.2107) and unknown gene | -
Protein biosynthesis | => Protein biosynthesis | cytoplasm | - | unknown gene and g.3099.peg.1503 and g.3099.peg.1982 and g.3099.peg.1390 and g.3099.peg.2944 and g.3099.peg.552 and g.3099.peg.574 and g.3099.peg.2181 and g.3099.peg.1757 and g.3099.peg.1051 and g.3099.peg.2793 and g.3099.peg.2141 and g.3099.peg.2636 and g.3099.peg.2016 and g.3099.peg.288 and g.3099.peg.3030 and g.3099.peg.2177 and g.3099.peg.1063 and g.3099.peg.330 and g.3099.peg.1537 and g.3099.peg.623 and g.3099.peg.320 and g.3099.peg.584 and g.3099.peg.1185 and g.3099.peg.1136 and g.3099.peg.2870 and g.3099.peg.1513 and g.3099.peg.2907 and g.3099.peg.1013 and g.3099.peg.1924 and unknown gene and g.3099.peg.178 and g.3099.peg.753 and unknown gene and g.3099.peg.573 and g.3099.peg.1720 and g.3099.peg.2410 and unknown gene and g.3099.peg.1604 and g.3099.peg.588 and g.3099.peg.2494 and g.3099.peg.96 and g.3099.peg.1880 and g.3099.peg.1067 and g.3099.peg.1434 and g.3099.peg.1154 and g.3099.peg.902 and g.3099.peg.1144 and g.3099.peg.1215 and g.3099.peg.935 and g.3099.peg.1580 and g.3099.peg.889 and g.3099.peg.642 and g.3099.peg.1813 and g.3099.peg.1050 and g.3099.peg.2161 and g.3099.peg.1914 and g.3099.peg.1620 and g.3099.peg.1349 and g.3099.peg.53 and g.3099.peg.1606 and g.3099.peg.1194 and g.3099.peg.2544 and g.3099.peg.2075 and g.3099.peg.1014 and unknown gene and g.3099.peg.1674 and unknown gene and g.3099.peg.15 and g.3099.peg.2114 and g.3099.peg.1605 and g.3099.peg.766 and g.3099.peg.2585 and g.3099.peg.1403 and unknown gene and g.3099.peg.1780 and g.3099.peg.1681 | -
RNA transcription | => RNA transcription | cytoplasm | - | g.3099.peg.2401 and g.3099.peg.2175 and unknown gene and g.3099.peg.1631 and unknown gene and g.3099.peg.2796 and g.3099.peg.284 and g.3099.peg.94 and g.3099.peg.436 and unknown gene and g.3099.peg.844 and g.3099.peg.1574 and unknown gene | -
Boundary reactions, cytoplasm, both ways: 4,5-dihydroxy-2,3-pentanedione; Produced biomass.
Boundary reactions, cytoplasm, leaves the system: L-homocysteine.
Boundary reactions, extracellular, both ways: meso-2,6-Diaminoheptanedioate; 2-Demethylmenaquinone 8; 2-Oxobutanoate; 4-Aminobutanoate; acetate; acetaldehyde; Adenine; Adenosine; Adenosylcobalamin; L-alanine; L-aspartate(1-); calcium(2+); Cob(I)alamin; Cob(II)alamin; Cadmium; L-cysteinylglycine; chorismate; Chloride; carbon dioxide; Co2+; chromate; cytosine; Cu2+; L-cysteine; Cytidine; 2-deoxyadenosine; Deoxycytidine; Deoxyguanosine; Deoxyinosine; Deoxyuridine; Fe2+; Fe3+; Folate; Formate; D-Galacturonate; glycolaldehyde; D-glucose; D-glucuronate; L-glutamine; L-glutamate(1-); Glycerol; Glycerol 3-phosphate; Guanosine; Oxidized glutathione; Guanine; Hg2+; Indole; Inosine; potassium; (R)-lactate; L-lysinium(1+); D-Mannose; mannotriose (beta-1,4); L-methionine; magnesium; Mn2+; Menaquinone 8; Nicotinate; Ammonium; O2; octadecanoate (n-C18:0); octadecenoate (n-C18:1); Ornithine; Lead; L-phenylalanine; Protoheme; Phenol; hydrogenphosphate; propionate; Diphosphate; Pyridoxamine; Pyridoxal; Pyridoxine; Ubiquinone-8; Raffinose; Riboflavin; L-Rhamnose; L-serine; Siroheme; sulfate; Spermidine; Stachyose; Succinate; Thiamin; L-threonine; Thymidine; L-tryptophan; tetradecanoate (n-C14:0); uracil; Uridine; L-valine; aldehydo-D-xylose; Zinc.

Subsystem: Exchange/demand reaction